Carbon fixation pathways in prokaryotes - Anabaena sp. 90
KEGG pathway anb00720
Organism: Anabaena sp. 90 (Prokaryotes > Bacteria > Cyanobacteriota > Anabaena)
Genes are placed on KEGG's reference pathway by orthology. The organism may not use every step.
Only part of this genome's gene assignments is listed here.
Class: Metabolism > Energy metabolism

Reductive citrate cycle (Arnon-Buchanan cycle) (module M00173, partly present):
(1) Acetyl-CoA => Pyruvate. 2 Reduced ferredoxin + Acetyl-CoA + CO2 + 2 H+ <=> 2 Oxidized ferredoxin + Pyruvate + CoA (R01196, EC 1.2.7.1). Catalysed by pyruvate-ferredoxin/flavodoxin oxidoreductase: nifJ (ANA_C11949), nifJ (ANA_C13770). Alternatively: Pyruvate + CoA + Oxidized flavodoxin <=> Acetyl-CoA + CO2 + Reduced flavodoxin (R10866, EC 1.2.8.1). Catalysed by pyruvate-ferredoxin/flavodoxin oxidoreductase: nifJ.
(2) Pyruvate => Phosphoenolpyruvate. ATP + Pyruvate + H2O <=> AMP + Phosphoenolpyruvate + Orthophosphate (R00199, EC 2.7.9.2). Catalysed by pyruvate, water dikinase: ppsA (ANA_C11956), ANA_C20141, ppdK (ANA_C20537).
(3) Phosphoenolpyruvate => Oxaloacetate. Orthophosphate + Oxaloacetate <=> H2O + Phosphoenolpyruvate + CO2 (R00345, EC 4.1.1.31). Catalysed by phosphoenolpyruvate carboxylase: ppc (ANA_C10835).
(4) Oxaloacetate => (S)-Malate. Reaction R00342.
(5) (S)-Malate <=> Fumarate. (S)-Malate <=> Fumarate + H2O (R01082, EC 4.2.1.2). Catalysed by fumarate hydratase, class II: aspA (ANA_C10560).
(6) Fumarate <=> Succinate. Quinone + Succinate <=> Hydroquinone + Fumarate (R02164, EC 1.3.5.1). Catalysed by succinate dehydrogenase flavoprotein subunit: sdhA (ANA_C13099); succinate dehydrogenase iron-sulfur subunit: dhsB (ANA_C13616); succinate dehydrogenase cytochrome b subunit: hdrB (ANA_C13816).
(7) Succinate => Succinyl-CoA. ATP + Succinate + CoA <=> ADP + Orthophosphate + Succinyl-CoA (R00405, EC 6.2.1.5). Catalysed by succinyl-CoA synthetase alpha subunit: sucD (ANA_C10910); succinyl-CoA synthetase beta subunit: sucC (ANA_C10909).
(8) Succinyl-CoA => 2-Oxoglutarate. Reaction R01197.
(9) 2-Oxoglutarate => Isocitrate. Isocitrate + NADP+ <=> 2-Oxoglutarate + CO2 + NADPH + H+ (R00267, EC 1.1.1.42). Catalysed by isocitrate dehydrogenase: ANA_C10752.
(10) Isocitrate => cis-Aconitate. Isocitrate <=> cis-Aconitate + H2O (R01900, EC 4.2.1.3). Catalysed by aconitate hydratase 2 / 2-methylisocitrate dehydratase: acnB (ANA_C20063).
(11) cis-Aconitate => Citrate. Citrate <=> cis-Aconitate + H2O (R01325, EC 4.2.1.3). Catalysed by aconitate hydratase 2 / 2-methylisocitrate dehydratase: acnB.
(12) Citrate => (3S)-Citryl-CoA. Reaction R01322.
(13) (3S)-Citryl-CoA => Oxaloacetate + Acetyl-CoA. Reaction R00354.

Further reactions:
- Acetyl-CoA => Malonyl-CoA. ATP + Acetyl-CoA + HCO3- <=> ADP + Orthophosphate + Malonyl-CoA (R00742, EC 6.4.1.2). Catalysed by acetyl-CoA carboxylase, biotin carboxylase subunit: accC (ANA_C13622); acetyl-CoA carboxylase carboxyl transferase subunit alpha: accA (ANA_C11208); acetyl-CoA carboxylase carboxyl transferase subunit beta: accD (ANA_C11591).
- 10-Formyltetrahydrofolate => 5,10-Methenyltetrahydrofolate. 5,10-Methenyltetrahydrofolate + H2O <=> 10-Formyltetrahydrofolate + H+ (R01655, EC 3.5.4.9). Catalysed by methylenetetrahydrofolate dehydrogenase (NADP+) / methenyltetrahydrofolate cyclohydrolase: folD (ANA_C11220).
- 5,10-Methenyltetrahydrofolate => 5,10-Methylenetetrahydrofolate. 5,10-Methylenetetrahydrofolate + NADP+ <=> 5,10-Methenyltetrahydrofolate + NADPH (R01220, EC 1.5.1.5). Catalysed by methylenetetrahydrofolate dehydrogenase (NADP+) / methenyltetrahydrofolate cyclohydrolase: folD.
- 5,10-Methylenetetrahydrofolate => 5-Methyltetrahydrofolate. 5-Methyltetrahydrofolate + NAD+ <=> 5,10-Methylenetetrahydrofolate + NADH + H+ (R07168, EC 1.5.1.54). Catalysed by methylenetetrahydrofolate reductase (NADH): metF (ANA_C11738).
- Acetyl phosphate <=> Acetate. ATP + Acetate <=> ADP + Acetyl phosphate (R00315, EC 2.7.2.1). Catalysed by acetate kinase: ANA_C11613.
- Acetate => Acetyl-CoA. ATP + Acetate + CoA <=> AMP + Diphosphate + Acetyl-CoA (R00235, EC 6.2.1.1). Catalysed by acetyl-CoA synthetase: ANA_C20698.
